De Novo Triacylglycerol Biosynthesis TG(20:3(5Z,8Z,11Z)/22:2(13Z,16Z)/20:5(5Z,8Z,11Z,14Z,17Z)) (SMP0023276, PW024151)

Organism: Homo sapiens
Category: Metabolic

Description
A triglyceride (TG, triacylglycerol, TAG, or triacylglyceride) is an ester derived from glycerol and three fatty acids. Triglycerides are the main constituents of body fat in humans and other animals, as well as vegetable fat. They are also present in the blood to enable the bidirectional transference of adipose fat and blood glucose from the liver, and are a major component of human skin oils. (Wikipedia) De novo biosynthesis of triglycerides is also known as the phosphatidic acid pathway, and it is mainly associated with the liver and adipose tissue. All membrane-localized enzymes are coloured dark green in the image. First, dihydroxyacetone phosphate (or glycerone phosphate) from glycolysis is used by the cytosolic enzyme glycerol-3-phosphate dehydrogenase [NAD(+)] to synthesize sn-glycerol 3-phosphate. Second, the mitochondrial outer membrane enzyme glycerol-3-phosphate acyltransferase esterifies an acyl-group to the sn-1 position of sn-glycerol 3-phosphate to form 1-acyl-sn-glycerol 3-phosphate (lysophosphatidic acid or LPA). The next three steps are localized to the endoplasmic reticulum membrane. The enzyme 1-acyl-sn-glycerol-3-phosphate acyltransferase converts LPA into phosphatidic acid (1,2-diacyl-sn-glycerol 3-phosphate) by esterifying an acyl-group to the sn-2 position of the glycerol backbone. Next, magnesium-dependent phosphatidate phosphatase catalyzes the conversion of phosphatidic acid into diacylglycerol. Last, the enzyme diacylglycerol O-acyltransferase synthesizes triacylglycerol from diacylglycerol and a fatty acyl-CoA.

Steps
1. NADH + Dihydroxyacetone phosphate + Hydrogen Ion => NAD + Glycerol 3-phosphate; catalyst: Glycerol-3-phosphate dehydrogenase [NAD(+)], cytoplasmic (GPD1)
2. Meadoyl-CoA + Glycerol 3-phosphate => Coenzyme A + LPA(20:3(5Z,8Z,11Z)/0:0); catalyst: Glycerol-3-phosphate acyltransferase 1, mitochondrial (GPAM)
3. LPA(20:3(5Z,8Z,11Z)/0:0) + Docosadienoyl-CoA => Coenzyme A + PA(20:3(5Z,8Z,11Z)/22:2(13Z,16Z)); catalyst: 1-acyl-sn-glycerol-3-phosphate acyltransferase alpha (AGPAT1)
4. Water + PA(20:3(5Z,8Z,11Z)/22:2(13Z,16Z)) => DG(20:3(5Z,8Z,11Z)/22:2(13Z,16Z)/0:0) + Phosphate; catalyst: Phosphatidate phosphatase LPIN1 (LPIN1)
5. Eicosapentaenoyl-CoA + DG(20:3(5Z,8Z,11Z)/22:2(13Z,16Z)/0:0) => Coenzyme A + TG(20:3(5Z,8Z,11Z)/22:2(13Z,16Z)/20:5(5Z,8Z,11Z,14Z,17Z)); catalyst: Diacylglycerol O-acyltransferase 1 (DGAT1)

Linked pathways
Glycolysis via Dihydroxyacetone phosphate

Proteins
Glycerol-3-phosphate acyltransferase 1, mitochondrial (GPAM, Q9HCL2); Glycerol-3-phosphate dehydrogenase [NAD(+)], cytoplasmic (GPD1, P21695); 1-acyl-sn-glycerol-3-phosphate acyltransferase alpha (AGPAT1, Q99943); Diacylglycerol O-acyltransferase 1 (DGAT1, O75907); Phosphatidate phosphatase LPIN1 (LPIN1, Q14693)

Metabolites
Coenzyme A; DG(20:3(5Z,8Z,11Z)/22:2(13Z,16Z)/0:0); Dihydroxyacetone phosphate; Docosadienoyl-CoA; Eicosapentaenoyl-CoA; Glycerol 3-phosphate; Hydrogen Ion; LPA(20:3(5Z,8Z,11Z)/0:0); Meadoyl-CoA; NAD; NADH; PA(20:3(5Z,8Z,11Z)/22:2(13Z,16Z)); Phosphate; TG(20:3(5Z,8Z,11Z)/22:2(13Z,16Z)/20:5(5Z,8Z,11Z,14Z,17Z)); Water

References
PMID 18238778, PMID 21873652, PMID 16214399, PMID 8944226, PMID 24549054, PMID 7772607, PMID 14702039, PMID 17974005